Threonine and Lysine Metabolism in an organism or community that the file does not name
Subsystem of JX_bin_29_pep (JianfengLiu1/Biohydrogen_GEMs_iMeta), a genome-scale metabolic model of an organism or community that the file does not name. It holds 7 reactions and 1 gene.
The model file names no subsystems; reactions are grouped by the subsystem or pathway that their identifiers have in BiGG, VMH, KEGG or MetaCyc, so a group may be only a fragment of its pathway.

1. L-allo-threonine dehydrogenase, EC 1.1.1.381
   L-Allo-threonine + NADP+ ⇌ L-2-Amino-3-oxobutanoate + H+ + NADPH  (cytosol)

2. Threonine aldolase, EC 4.1.2.48, 4.1.2.5
   L-Threonine → Acetaldehyde + Glycine  (cytosol)
   Genes: JX_bin_29_GM000255

3. L-allo-Threonine Aldolase
   L-Allo-threonine → Acetaldehyde + Glycine  (cytosol)
   Genes: JX_bin_29_GM000255

4. Aspartate kinase, EC 2.7.2.4
   L-Aspartate + ATP ⇌ 4-Phospho-L-aspartate + ADP  (cytosol)

5. Diaminopimelate epimerase, EC 5.1.1.7
   LL-2,6-Diaminoheptanedioate ⇌ Meso-2,6-Diaminoheptanedioate  (cytosol)

6. Dihydrodipicolinate synthase
   L-Aspartate 4-semialdehyde + Pyruvate → 2,3-Dihydrodipicolinate + 2 H2O + H+  (cytosol)

7. L aminoadipate semialdehyde dehydrogenase  NADH, EC 1.2.1.31
   L 2 Aminoadipate + ATP + H+ + NADH → L 2 Aminoadipate 6 semialdehyde + AMP + NAD+ + Diphosphate  (cytosol)